One subsystem of Luo2022 - iLJ1162-genome-scale metabolic network Shewanella oneidensis MR-1 (matthew169169/aivc), a genome-scale metabolic model of Shewanella oneidensis MR-1: 3 reactions and 2 genes.
The model file names no subsystems; reactions are grouped by the subsystem or pathway that their identifiers have in BiGG, VMH, KEGG or MetaCyc, so a group may be only a fragment of its pathway.

1. GTP 7,8-8,9-dihydrolase, EC 3.5.4.16
   H2O + GTP -> Formate + 2 H+ + 7,8-Dihydroneopterin 3'-triphosphate  (cytosol)
   Genes: SO_4254

2. 1,4-dihydroxy-2-naphthoate octaprenyltransferase, EC 2.5.1.74
   1-4-Dihydroxy-2-naphthoate + Farnesylfarnesylgeraniol -> CO2 + PPi + 2-Demethylmenaquinol 8  (cytosol)
   Genes: unknown gene

3. rxn00418, EC 2.7.7.-
   ATP + L-Serine -> PPi + (L-Seryl)adenylate  (cytosol)
   Genes: SO_0330

Subsystem: superpathway of chorismate metabolism